One subsystem of KBase model GCF_000093085.1, a genome-scale metabolic model of [Bacillus] selenitireducens MLS10: 28 reactions and 18 genes.
The model file names no subsystems; reactions are grouped by the subsystem or pathway that their identifiers have in BiGG, VMH, KEGG or MetaCyc, so a group may be only a fragment of its pathway.

reaction | equation | compartment | EC | gene rule | PMID
biotin-carboxyl-carrier-protein:carbon-dioxide ligase (ADP-forming) | ATP + H2CO3 + Holo-[carboxylase] ⇌ ADP + Phosphate + H+ + Carboxybiotin-carboxyl-carrier protein | cytosol | 6.3.4.14 | BSEL_RS11565 and BSEL_RS10725 and BSEL_RS11570 | -
Dodecanoyl-[acyl-carrier protein]:malonyl-CoA C-acyltransferase(decarboxylating, oxoacyl- and enoyl-reducing) | NADH + 2 H+ + (2E)-Dodecenoyl-[acp] → NAD + Dodecanoyl-ACP | cytosol | 1.3.1.9, 2.3.1.86 | BSEL_RS08030 | -
dodecanoyl-[acyl-carrier-protein]:malonyl-[acyl-carrier-protein] C-acyltransferase (decarboxylating) | Dodecanoyl-ACP + Malonyl-acyl-carrierprotein- → CO2 + 3-oxotetradecanoyl-acp + ACP | cytosol | 2.3.1.179, 2.3.1.180, 2.3.1.41 | BSEL_RS07925 and BSEL_RS07930 | -
(3R)-3-Hydroxytetradecanoyl-[acyl-carrier-protein]:NADP+ oxidoreductase | NADP + HMA ⇌ NADPH + 3-oxotetradecanoyl-acp | cytosol | 1.1.1.100, 2.3.1.85, 2.3.1.86 | BSEL_RS14325 and BSEL_RS04925 and BSEL_RS13255 and BSEL_RS14280 and BSEL_RS08770 and BSEL_RS13280 and BSEL_RS06930 and BSEL_RS13930 and BSEL_RS09250 | -
[Acyl-carrier-protein] acetyltransferase | CoA + H+ + hexadecanoyl-acp ⇌ Palmitoyl-CoA + ACP | cytosol | - | BSEL_RS08765 | -
Malonyl-CoA:[acyl-carrier-protein] S-malonyltransferase | H+ + Malonyl-CoA + ACP ⇌ CoA + Malonyl-acyl-carrierprotein- | cytosol | 2.3.1.39, 2.3.1.85, 2.3.1.86 | BSEL_RS08765 | -
butyryl-[acyl-carrier protein]:malonyl-[acyl-carrier-protein] C-acyltransferase (decarboxylating) | Butyryl-ACP + Malonyl-acyl-carrierprotein- → CO2 + 3-Oxohexanoyl-[acp] + ACP | cytosol | 2.3.1.179, 2.3.1.180, 2.3.1.41 | BSEL_RS07925 and BSEL_RS07930 | -
(3R)-3-Hydroxyhexanoyl-[acyl-carrier-protein]:NADP+ oxidoreductase | NADP + D-3-Hydroxyhexanoyl-[acp] ⇌ NADPH + 3-Oxohexanoyl-[acp] | cytosol | 1.1.1.100, 2.3.1.85, 2.3.1.86 | BSEL_RS04925 and BSEL_RS14325 and BSEL_RS13255 and BSEL_RS14280 and BSEL_RS08770 and BSEL_RS13280 and BSEL_RS06930 and BSEL_RS13930 and BSEL_RS09250 | -
acetyl-CoA:[acyl-carrier-protein] S-acetyltransferase | Acetyl-CoA + ACP ⇌ CoA + Acetyl-ACP | cytosol | 2.3.1.179, 2.3.1.180, 2.3.1.38 | BSEL_RS07925 and BSEL_RS07930 | -
Acyl-[acyl-carrier-protein]:malonyl-[acyl-carrier-protein] C-acyltransferase (decarboxylating) | Malonyl-acyl-carrierprotein- + Acetyl-ACP → CO2 + Acetoacetyl-ACP + ACP | cytosol | 2.3.1.179, 2.3.1.180, 2.3.1.41 | BSEL_RS07925 and BSEL_RS07930 | -
(3R)-3-Hydroxybutanoyl-[acyl-carrier protein]:NADP+ oxidoreductase | NADP + (R)-3-Hydroxybutanoyl-[acyl-carrier protein] ⇌ NADPH + Acetoacetyl-ACP | cytosol | 1.1.1.100, 2.3.1.85, 2.3.1.86 | BSEL_RS13930 and BSEL_RS04925 and BSEL_RS14325 and BSEL_RS13255 and BSEL_RS14280 and BSEL_RS13280 and BSEL_RS06930 and BSEL_RS08770 and BSEL_RS09250 | -
hexanoyl-[acyl-carrier protein]:malonyl-[acyl-carrier-protein] C-acyltransferase (decarboxylating) | H+ + Hexanoyl-ACP + Malonyl-acyl-carrierprotein- → CO2 + 3-oxooctanoyl-acp + ACP | cytosol | 2.3.1.179, 2.3.1.180, 2.3.1.41 | BSEL_RS07925 and BSEL_RS07930 | -
(3R)-3-Hydroxyoctanoyl-[acyl-carrier-protein]:NADP+ oxidoreductase | NADP + (R)-3-Hydroxyoctanoyl-[acyl-carrier protein] ⇌ NADPH + H+ + 3-oxooctanoyl-acp | cytosol | 1.1.1.100, 2.3.1.85, 2.3.1.86 | BSEL_RS13930 and BSEL_RS14325 and BSEL_RS04925 and BSEL_RS13255 and BSEL_RS14280 and BSEL_RS13280 and BSEL_RS06930 and BSEL_RS08770 and BSEL_RS09250 | -
Decanoyl-[acyl-carrier protein]:malonyl-[acyl-carrier-protein] C-acyltransferase (decarboxylating) | Decanoyl-ACP + Malonyl-acyl-carrierprotein- → CO2 + 3-oxododecanoyl-acp + ACP | cytosol | 2.3.1.179, 2.3.1.180, 2.3.1.41 | BSEL_RS07925 and BSEL_RS07930 | -
(3R)-3-Hydroxydodecanoyl-[acyl-carrier-protein]:NADP+ oxidoreductase | NADP + D-3-Hydroxydodecanoyl-[acp] ⇌ NADPH + 3-oxododecanoyl-acp | cytosol | 1.1.1.100, 2.3.1.85, 2.3.1.86 | BSEL_RS13930 and BSEL_RS04925 and BSEL_RS14325 and BSEL_RS13255 and BSEL_RS14280 and BSEL_RS13280 and BSEL_RS06930 and BSEL_RS08770 and BSEL_RS09250 | -
Tetradecanoyl-[acyl-carrier protein]:malonyl-[acyl-carrier-protein] C-acyltransferase (decarboxylating) | Myristoyl-ACP + Malonyl-acyl-carrierprotein- → CO2 + 3-oxohexadecanoyl-acp + ACP | cytosol | 2.3.1.179, 2.3.1.180, 2.3.1.41 | BSEL_RS07925 and BSEL_RS07930 | -
(3R)-3-Hydroxypalmitoyl-[acyl-carrier-protein]:NADP+ oxidoreductase | NADP + R-3-hydroxypalmitoyl-acyl-carrierprotein- ⇌ NADPH + 3-oxohexadecanoyl-acp | cytosol | 1.1.1.100, 2.3.1.85, 2.3.1.86 | BSEL_RS04925 and BSEL_RS14325 and BSEL_RS13255 and BSEL_RS14280 and BSEL_RS08770 and BSEL_RS13280 and BSEL_RS06930 and BSEL_RS13930 and BSEL_RS09250 | -
Octanoyl-[acyl-carrier protein]:malonyl-[acyl-carrier-protein] C-acyltransferase (decarboxylating) | Octanoyl-ACP + Malonyl-acyl-carrierprotein- → CO2 + 3-oxodecanoyl-acp + ACP | cytosol | 2.3.1.179, 2.3.1.180, 2.3.1.41 | BSEL_RS07925 and BSEL_RS07930 | -
(3R)-3-Hydroxydecanoyl-[acyl-carrier-protein]:NADP+ oxidoreductase | NADP + (R)-3-Hydroxydecanoyl-[acyl-carrier protein] ⇌ NADPH + H+ + 3-oxodecanoyl-acp | cytosol | 1.1.1.100, 2.3.1.85, 2.3.1.86 | BSEL_RS13930 and BSEL_RS04925 and BSEL_RS14325 and BSEL_RS13255 and BSEL_RS14280 and BSEL_RS13280 and BSEL_RS06930 and BSEL_RS08770 and BSEL_RS09250 | -
Decanoyl-[acyl-carrier protein]:malonyl-CoA C-acyltransferase(decarboxylating, oxoacyl- and enoyl-reducing) | NADH + 2 H+ + (2E)-Decenoyl-[acp] → NAD + Decanoyl-ACP | cytosol | 1.3.1.9, 2.3.1.86 | BSEL_RS08030 | -
Butyryl-[acyl-carrier protein]:malonyl-CoA C-acyltransferase(decarboxylating, oxoacyl- and enoyl-reducing) | NADH + 2 H+ + But-2-enoyl-[acyl-carrier protein] → NAD + Butyryl-ACP | cytosol | 1.3.1.9, 2.3.1.86 | BSEL_RS08030 | -
rxn07579 | NADH + H+ + (2E)-Octadecenoyl-[acp] ⇌ NAD + Stearoyl-[acyl-carrier protein] | cytosol | 1.3.1.-, 1.3.1.9 | BSEL_RS08030 | -
fatty-acid--CoA ligase (hexadecenoate), peroxisomal | ATP + CoA + hexadecenoate → PPi + AMP + Hexadecenoyl-CoA | cytosol | - | BSEL_RS07205 and BSEL_RS07210 | -
Octanoyl-[acyl-carrier protein]:malonyl-CoA C-acyltransferase(decarboxylating, oxoacyl- and enoyl-reducing) | NADH + H+ + (2E)-Octenoyl-[acp] → NAD + Octanoyl-ACP | cytosol | 1.3.1.9, 2.3.1.86 | BSEL_RS08030 | -
Palmitate:CoA ligase (AMP-forming) | ATP + CoA + Palmitate → PPi + AMP + H+ + Palmitoyl-CoA | cytosol | 6.2.1.3 | BSEL_RS07205 and BSEL_RS07210 | -
Hexadecanoyl-[acyl-carrier protein]:malonyl-CoA C-acyltransferase(decarboxylating, oxoacyl- and enoyl-reducing) | NADH + H+ + (2E)-Hexadecenoyl-[acp] → NAD + hexadecanoyl-acp | cytosol | 1.3.1.9, 2.3.1.86 | BSEL_RS08030 | -
Tetradecanoyl-[acyl-carrier protein]:malonyl-CoA C-acyltransferase(decarboxylating, oxoacyl- and enoyl-reducing) | NADH + 2 H+ + (2E)-Tetradecenoyl-[acp] → NAD + Myristoyl-ACP | cytosol | 1.3.1.9, 2.3.1.86 | BSEL_RS08030 | -
Hexanoyl-[acyl-carrier protein]:malonyl-CoA C-acyltransferase(decarboxylating, oxoacyl- and enoyl-reducing) | NADH + H+ + (2E)-Hexenoyl-[acp] → NAD + Hexanoyl-ACP | cytosol | 1.3.1.9, 2.3.1.86 | BSEL_RS08030 | -

Subsystem: Fatty acid biosynthesis